molybdenum cofactor biosynthesis in an organism or community that the file does not name
Subsystem of B_producta (DriesClose/Validation-PaRMMoSaHN), a genome-scale metabolic model of an organism or community that the file does not name. It holds 3 reactions and 28 genes.

1. ATP phosphohydrolase (protein-secreting), EC 7.1.2.2, 3.6.3.14
   H2O + ATP → Phosphate + H+ + ADP  (cytosol)
   Genes: (OCPOBL_09845 and (OCPOBL_09855 or OCPOBL_16515 or OCPOBL_17580)) or OCPOBL_00865 or OCPOBL_00870 or OCPOBL_01850 or OCPOBL_01920 or OCPOBL_02400 or OCPOBL_02405 or OCPOBL_03790 or OCPOBL_08860 or OCPOBL_08865 or OCPOBL_10140 or OCPOBL_10145 or OCPOBL_10250 or OCPOBL_15060 or OCPOBL_16585 or OCPOBL_17610 or OCPOBL_24365 or OCPOBL_24370 or OCPOBL_25305 or OCPOBL_25310 or OCPOBL_28795

2. ABC-type manganese permease complex, EC 3.6.3.35, 3.A.1.15.-, 7.2.2.c
   H2O [cytosol] + ATP [cytosol] + Mn2+ [extracellular space] → Phosphate [cytosol] + H+ [cytosol] + ADP [cytosol] + Mn2+ [cytosol]
   Genes: OCPOBL_21770 or OCPOBL_28795

3. ATP phosphohydrolase (molybdate-importing), EC 3.6.3.29, 3.A.1.8.-
   H2O [cytosol] + ATP [cytosol] + Molybdate [extracellular space] → Phosphate [cytosol] + H+ [cytosol] + ADP [cytosol] + Molybdate [cytosol]
   Genes: OCPOBL_04110 or OCPOBL_04970 or OCPOBL_28365 or OCPOBL_28795